Lactobacillus casei str. Zhang (Tjmoutinho/Lactobacillus): Glycerolipid metabolism
Organism: Lacticaseibacillus casei str. Zhang
3 reactions and 5 genes.
The model file names no subsystems; reactions are grouped by the subsystem or pathway that their identifiers have in BiGG, VMH, KEGG or MetaCyc, so a group may be only a fragment of its pathway.

1. glycerol:NAD+ 2-oxidoreductase (rxn00762_c), EC 1.1.1.6
   NAD + Glycerol <-> NADH + H+ + Glycerone  (cytosol)
   Genes: 498216_._13_._peg_._2817 or 498216_._13_._peg_._2817

2. ATP:glycerol 3-phosphotransferase (rxn00615_c), EC 2.7.1.30
   ATP + Glycerol <-> ADP + H+ + Glycerol-3-phosphate  (cytosol)
   Genes: 498216_._13_._peg_._2540 or 498216_._13_._peg_._586

3. Glycerol:NAD+ oxidoreductase (rxn00763_c), EC 1.1.1.-, 1.1.1.1, 1.1.1.21
   NAD + Glycerol <-> NADH + H+ + D-Glyceraldehyde  (cytosol)
   Genes: 498216_._13_._peg_._2123 or 498216_._13_._peg_._706